A KEGG organism pathway
Organism: Cohnella cholangitidis (Prokaryotes > Bacteria > Bacilli > Cohnella)
The steps and any description are KEGG's general ones. This genome's genes are matched to them by orthology.
Only part of this genome's gene assignments is listed here.

Reaction sequence 1 (genes listed for only part of it):
1. GTP => 2,5-Diamino-6-(5-phospho-D-ribosylamino)pyrimidin-4(3H)-one. GTP + 4 H2O <=> Formate + 2,5-Diamino-6-(5-phospho-D-ribosylamino)pyrimidin-4(3H)-one + 2 Orthophosphate (R00425, EC 3.5.4.25). Catalysed by GTP cyclohydrolase II: FPL14_18155; 3,4-dihydroxy 2-butanone 4-phosphate synthase / GTP cyclohydrolase II: FPL14_26545.
2. 2,5-Diamino-6-(5-phospho-D-ribosylamino)pyrimidin-4(3H)-one => 5-Amino-6-(5'-phosphoribosylamino)uracil. 2,5-Diamino-6-(5-phospho-D-ribosylamino)pyrimidin-4(3H)-one + H2O <=> 5-Amino-6-(5'-phosphoribosylamino)uracil + Ammonia (R03459, EC 3.5.4.26). Catalysed by diaminohydroxyphosphoribosylaminopyrimidine deaminase / 5-amino-6-(5-phosphoribosylamino)uracil reductase: ribD (FPL14_26535).
3. 5-Amino-6-(5'-phosphoribosylamino)uracil => 5-Amino-6-(5'-phospho-D-ribitylamino)uracil. 5-Amino-6-(5'-phospho-D-ribitylamino)uracil + NADP+ <=> 5-Amino-6-(5'-phosphoribosylamino)uracil + NADPH + H+ (R03458, EC 1.1.1.193). Catalysed by diaminohydroxyphosphoribosylaminopyrimidine deaminase / 5-amino-6-(5-phosphoribosylamino)uracil reductase: ribD.
4. 5-Amino-6-(5'-phospho-D-ribitylamino)uracil => 5-Amino-6-(1-D-ribitylamino)uracil. Reaction R07280.
5. New starting compound: D-Ribulose 5-phosphate => L-3,4-Dihydroxybutan-2-one 4-phosphate. D-Ribulose 5-phosphate <=> L-3,4-Dihydroxybutan-2-one 4-phosphate + Formate (R07281, EC 4.1.99.12). Catalysed by 3,4-dihydroxy 2-butanone 4-phosphate synthase / GTP cyclohydrolase II: FPL14_26545.
6. 5-Amino-6-(1-D-ribitylamino)uracil + L-3,4-Dihydroxybutan-2-one 4-phosphate => 6,7-Dimethyl-8-(D-ribityl)lumazine. Reaction R04457.
7. 6,7-Dimethyl-8-(D-ribityl)lumazine => Riboflavin. 2 6,7-Dimethyl-8-(D-ribityl)lumazine <=> Riboflavin + 5-Amino-6-(1-D-ribitylamino)uracil (R00066, EC 2.5.1.9). Catalysed by riboflavin synthase: ribE (FPL14_26540).
8. Riboflavin => FMN. ATP + Riboflavin <=> ADP + FMN (R00549, EC 2.7.1.26). Catalysed by riboflavin kinase / FMN adenylyltransferase: FPL14_02080.
9. FMN => FAD. ATP + FMN <=> Diphosphate + FAD (R00161, EC 2.7.7.2). Catalysed by riboflavin kinase / FMN adenylyltransferase: FPL14_02080.

Reaction sequence 2:
1. GTP => (8S)-3',8-Cyclo-7,8-dihydroguanosine 5'-triphosphate. GTP + S-Adenosyl-L-methionine + Reduced acceptor <=> (8S)-3',8-Cyclo-7,8-dihydroguanosine 5'-triphosphate + 5'-Deoxyadenosine + L-Methionine + Acceptor (R09394, EC 4.1.99.22). Catalysed by GTP 3',8-cyclase: moaA (FPL14_22900), moaA (FPL14_27630).
2. (8S)-3',8-Cyclo-7,8-dihydroguanosine 5'-triphosphate => Precursor Z. (8S)-3',8-Cyclo-7,8-dihydroguanosine 5'-triphosphate + H2O <=> Precursor Z + Diphosphate (R11372, EC 4.6.1.17). Catalysed by cyclic pyranopterin monophosphate synthase: moaC (FPL14_20305).
3. Precursor Z => Molybdopterin. Precursor Z + 2 Thiocarboxy-[sulfur-carrier protein] <=> Molybdopterin + 2 Sulfur-carrier protein (R09395, EC 2.8.1.12). Catalysed by molybdopterin synthase catalytic subunit: FPL14_22895.
4. Molybdopterin => Adenylated molybdopterin. ATP + Molybdopterin <=> Diphosphate + Adenylated molybdopterin (R09726, EC 2.7.7.75). Catalysed by molybdopterin adenylyltransferase: FPL14_21145; molybdopterin adenylyltransferase: FPL14_20310.
5. Adenylated molybdopterin => Molybdoenzyme molybdenum cofactor. Adenylated molybdopterin + Molybdate <=> Molybdoenzyme molybdenum cofactor + AMP + H2O (R09735, EC 2.10.1.1). Catalysed by molybdopterin molybdotransferase: FPL14_04710.

Reaction sequence 3:
1. Octanoyl-[acp] => [Lipoyl-carrier protein E2]-N6-octanoyl-L-lysine. Octanoyl-[acp] + Lipoyl-carrier protein E2 <=> [Lipoyl-carrier protein E2]-N6-octanoyl-L-lysine + Acyl-carrier protein (R12427, EC 2.3.1.181). Catalysed by lipoyl(octanoyl) transferase: lipB (FPL14_26350).
2. [Lipoyl-carrier protein E2]-N6-octanoyl-L-lysine => Enzyme N6-(dihydrolipoyl)lysine. [Lipoyl-carrier protein E2]-N6-octanoyl-L-lysine + [Fe-S] cluster scaffold protein carrying a [4Fe-4S]2+ cluster + 2 S-Adenosyl-L-methionine + 2 Reduced [2Fe-2S] ferredoxin + 8 H+ <=> Enzyme N6-(dihydrolipoyl)lysine + [Fe-S] cluster scaffold protein + 2 Hydrogen sulfide + 4 Fe2+ + 2 L-Methionine + 2 5'-Deoxyadenosine + 2 Oxidized [2Fe-2S] ferredoxin (R12423, EC 2.8.1.8). Catalysed by lipoyl synthase: lipA (FPL14_06695).
3. From the substrate of step 1: Octanoyl-[acp] => [Glycine cleavage system H]-N6-octanoyl-L-lysine. Octanoyl-[acp] + Glycine cleavage system H <=> [Glycine cleavage system H]-N6-octanoyl-L-lysine + Acyl-carrier protein (R12428, EC 2.3.1.181). Catalysed by lipoyl(octanoyl) transferase: lipB.
4. [Glycine cleavage system H]-N6-octanoyl-L-lysine => Dihydrolipoylprotein. [Glycine cleavage system H]-N6-octanoyl-L-lysine + [Fe-S] cluster scaffold protein carrying a [4Fe-4S]2+ cluster + 2 S-Adenosyl-L-methionine + 2 Reduced [2Fe-2S] ferredoxin + 8 H+ <=> Dihydrolipoylprotein + [Fe-S] cluster scaffold protein + 2 Hydrogen sulfide + 4 Fe2+ + 2 L-Methionine + 2 5'-Deoxyadenosine + 2 Oxidized [2Fe-2S] ferredoxin (R12424, EC 2.8.1.8). Catalysed by lipoyl synthase: lipA.

Reaction sequence 4 (genes listed for only part of it):
1. Pantothenate => D-4'-Phosphopantothenate. Reaction R03018.
2. D-4'-Phosphopantothenate => (R)-4'-Phosphopantothenoyl-L-cysteine. CTP + D-4'-Phosphopantothenate + L-Cysteine <=> CMP + Diphosphate + (R)-4'-Phosphopantothenoyl-L-cysteine (R04231, EC 6.3.2.5). Catalysed by phosphopantothenoylcysteine decarboxylase / phosphopantothenate---cysteine ligase: coaBC (FPL14_02890).
3. (R)-4'-Phosphopantothenoyl-L-cysteine => Pantetheine 4'-phosphate. (R)-4'-Phosphopantothenoyl-L-cysteine <=> Pantetheine 4'-phosphate + CO2 (R03269, EC 4.1.1.36). Catalysed by phosphopantothenoylcysteine decarboxylase / phosphopantothenate---cysteine ligase: coaBC.
4. Pantetheine 4'-phosphate => Dephospho-CoA. ATP + Pantetheine 4'-phosphate <=> Diphosphate + Dephospho-CoA (R03035, EC 2.7.7.3). Catalysed by pantetheine-phosphate adenylyltransferase: coaD (FPL14_02645).
5. Dephospho-CoA => CoA. Reaction R00130.

Reaction sequence 5 (genes listed for only part of it):
1. IMP => N6-(1,2-Dicarboxyethyl)-AMP. Reaction R01135.
2. N6-(1,2-Dicarboxyethyl)-AMP => AMP. N6-(1,2-Dicarboxyethyl)-AMP <=> Fumarate + AMP (R01083, EC 4.3.2.2). Catalysed by adenylosuccinate lyase: purB (FPL14_09190).
3. AMP => ADP. Reaction R00127 or R00333.
4. ADP => ATP. ATP + NDP <=> ADP + Nucleoside triphosphate (R00331, EC 2.7.4.6). Catalysed by nucleoside-diphosphate kinase: FPL14_22325.

Reaction sequence 6 (genes listed for only part of it):
1. GTP => 2,5-Diamino-6-(5-phospho-D-ribosylamino)pyrimidin-4(3H)-one. Reaction R00425 (FPL14_18155, FPL14_26545), as in step 1 of reaction sequence 1.
2. 2,5-Diamino-6-(5-phospho-D-ribosylamino)pyrimidin-4(3H)-one => Dihydroneopterin phosphate. Reaction R11072.
3. Dihydroneopterin phosphate => 7,8-Dihydroneopterin. Reaction R04621.
4. 7,8-Dihydroneopterin => 6-(Hydroxymethyl)-7,8-dihydropterin. 7,8-Dihydroneopterin <=> Glycolaldehyde + 6-(Hydroxymethyl)-7,8-dihydropterin (R03504, EC 4.1.2.25). Catalysed by 7,8-dihydroneopterin aldolase/epimerase/oxygenase: folB (FPL14_14525).
5. 6-(Hydroxymethyl)-7,8-dihydropterin => 6-Hydroxymethyl-7,8-dihydropterin diphosphate. Reaction R03503.
6. From the product of step 4: 6-(Hydroxymethyl)-7,8-dihydropterin => Dihydropteroate. 6-(Hydroxymethyl)-7,8-dihydropterin + 4-Aminobenzoate <=> Dihydropteroate + H2O (R03066, EC 2.5.1.15). Catalysed by dihydropteroate synthase: folP (FPL14_14520).
7. From the product of step 5: 6-Hydroxymethyl-7,8-dihydropterin diphosphate => Dihydropteroate. 6-Hydroxymethyl-7,8-dihydropterin diphosphate + 4-Aminobenzoate <=> Diphosphate + Dihydropteroate (R03067, EC 2.5.1.15). Catalysed by dihydropteroate synthase: folP.
8. Dihydropteroate => Dihydrofolate. ATP + Dihydropteroate + L-Glutamate <=> ADP + Orthophosphate + Dihydrofolate (R02237, EC 6.3.2.12, 6.3.2.17). Catalysed by dihydrofolate synthase / folylpolyglutamate synthase: FPL14_23500.
9. Dihydrofolate <=> Tetrahydrofolate. Tetrahydrofolate + NAD+ <=> Dihydrofolate + NADH + H+ (R00936, EC 1.5.1.3). Catalysed by dihydrofolate reductase: FPL14_28160. Alternatively: Tetrahydrofolate + NADP+ <=> Dihydrofolate + NADPH + H+ (R00939, EC 1.5.1.3). Catalysed by dihydrofolate reductase: FPL14_28160.

Reaction sequence 7 (genes listed for only part of it):
1. Uroporphyrinogen III => Precorrin 2. 2 S-Adenosyl-L-methionine + Uroporphyrinogen III <=> 2 S-Adenosyl-L-homocysteine + Precorrin 2 (R03194, EC 2.1.1.107). Catalysed by uroporphyrinogen III methyltransferase / synthase: cobA (FPL14_23465).
2. Precorrin 2 => Sirohydrochlorin. Reaction R03947.
3. Sirohydrochlorin => Cobalt-sirohydrochlorin. Reaction R05807.
4. Cobalt-sirohydrochlorin => Cobalt-factor III. Cobalt-sirohydrochlorin + S-Adenosyl-L-methionine <=> Cobalt-factor III + S-Adenosyl-L-homocysteine (R05808, EC 2.1.1.151). Catalysed by precorrin-2/cobalt-factor-2 C20-methyltransferase: cobI (FPL14_05070).
5. Cobalt-factor III => Cobalt-precorrin 4. S-Adenosyl-L-methionine + Cobalt-factor III + Reduced acceptor <=> S-Adenosyl-L-homocysteine + Cobalt-precorrin 4 + Acceptor (R11580, EC 2.1.1.272). Catalysed by cobalt-factor III methyltransferase: cobJ (FPL14_05100).
6. Cobalt-precorrin 4 => Cobalt-precorrin 5A. Cobalt-precorrin 4 + S-Adenosyl-L-methionine <=> Cobalt-precorrin 5A + S-Adenosyl-L-homocysteine (R05810, EC 2.1.1.271). Catalysed by precorrin-4/cobalt-precorrin-4 C11-methyltransferase: cobM (FPL14_05065).
7. Cobalt-precorrin 5A => Cobalt-precorrin 5B. Cobalt-precorrin 5A + H2O <=> Cobalt-precorrin 5B + Acetaldehyde (R07772, EC 3.7.1.12). Catalysed by cobalt-precorrin 5A hydrolase: FPL14_05060.
8. Cobalt-precorrin 5B => Cobalt-precorrin 6. Reaction R07773.
9. Cobalt-precorrin 6 => Cobalt-dihydro-precorrin 6. Cobalt-precorrin 6 + NADH + H+ <=> Cobalt-dihydro-precorrin 6 + NAD+ (R05812, EC 1.3.1.106). Catalysed by precorrin-6A/cobalt-precorrin-6A reductase: cobK (FPL14_05090).
10. Cobalt-dihydro-precorrin 6 => Cobalt-precorrin 7. Reaction R07774.
11. Cobalt-precorrin 7 => Cobalt-precorrin 8. Reaction R07775.
12. Cobalt-precorrin 8 => Cobyrinate. Reaction R05814.
13. Cobyrinate => Cob(II)yrinate a,c diamide. Cobyrinate + 2 L-Glutamine + 2 ATP + 2 H2O <=> Cob(II)yrinate a,c diamide + 2 L-Glutamate + 2 ADP + 2 Orthophosphate (R05815, EC 6.3.5.11). Catalysed by cobyrinic acid a,c-diamide synthase: FPL14_05055.

Reaction sequence 8 (genes listed for only part of it):
1. Malonyl-[acyl-carrier protein] => Malonyl-[acp] methyl ester. Reaction R09543.
2. Malonyl-[acp] methyl ester => 3-Ketoglutaryl-[acp] methyl ester. Malonyl-[acp] methyl ester + Malonyl-[acyl-carrier protein] <=> 3-Ketoglutaryl-[acp] methyl ester + CO2 + Acyl-carrier protein (R10115, EC 2.3.1.179). Catalysed by 3-oxoacyl-[acyl-carrier-protein] synthase II: fabF (FPL14_00475), fabF (FPL14_02575), fabF (FPL14_15230).
3. 3-Ketoglutaryl-[acp] methyl ester => 3-Hydroxyglutaryl-[acp] methyl ester. Reaction R10116.
4. 3-Hydroxyglutaryl-[acp] methyl ester => Enoylglutaryl-[acp] methyl ester. 3-Hydroxyglutaryl-[acp] methyl ester <=> Enoylglutaryl-[acp] methyl ester + H2O (R10117, EC 4.2.1.59). Catalysed by 3-hydroxyacyl-[acyl-carrier-protein] dehydratase: fabZ (FPL14_11455).
5. Enoylglutaryl-[acp] methyl ester => Glutaryl-[acp] methyl ester. Enoylglutaryl-[acp] methyl ester + NADPH + H+ <=> Glutaryl-[acp] methyl ester + NADP+ (R10118, EC 1.3.1.10). Catalysed by enoyl-[acyl-carrier protein] reductase I: fabI (FPL14_09380).
6. Glutaryl-[acp] methyl ester => 3-Ketopimeloyl-[acp] methyl ester. Glutaryl-[acp] methyl ester + Malonyl-[acyl-carrier protein] <=> 3-Ketopimeloyl-[acp] methyl ester + CO2 + Acyl-carrier protein (R10119, EC 2.3.1.179). Catalysed by 3-oxoacyl-[acyl-carrier-protein] synthase II: fabF.
7. 3-Ketopimeloyl-[acp] methyl ester => 3-Hydroxypimeloyl-[acp] methyl ester. Reaction R10120.
8. 3-Hydroxypimeloyl-[acp] methyl ester => Enoylpimeloyl-[acp] methyl ester. 3-Hydroxypimeloyl-[acp] methyl ester <=> Enoylpimeloyl-[acp] methyl ester + H2O (R10121, EC 4.2.1.59). Catalysed by 3-hydroxyacyl-[acyl-carrier-protein] dehydratase: fabZ.
9. Enoylpimeloyl-[acp] methyl ester => Pimeloyl-[acyl-carrier protein] methyl ester. Enoylpimeloyl-[acp] methyl ester + NADPH + H+ <=> Pimeloyl-[acyl-carrier protein] methyl ester + NADP+ (R10122, EC 1.3.1.10). Catalysed by enoyl-[acyl-carrier protein] reductase I: fabI.
10. Pimeloyl-[acyl-carrier protein] methyl ester => Pimeloyl-[acyl-carrier protein]. Reaction R09725.

Reaction sequence 9 (genes listed for only part of it):
1. L-Glutamate => L-Glutamyl-tRNA(Glu). Reaction R05578.
2. L-Glutamyl-tRNA(Glu) => (S)-4-Amino-5-oxopentanoate. Reaction R04109.
3. (S)-4-Amino-5-oxopentanoate => 5-Aminolevulinate. Reaction R02272.
4. 5-Aminolevulinate => Porphobilinogen. 2 5-Aminolevulinate <=> Porphobilinogen + 2 H2O (R00036, EC 4.2.1.24). Catalysed by porphobilinogen synthase: hemB (FPL14_23470).
5. Porphobilinogen => Hydroxymethylbilane. 4 Porphobilinogen + H2O <=> Hydroxymethylbilane + 4 Ammonia (R00084, EC 2.5.1.61). Catalysed by hydroxymethylbilane synthase: hemC (FPL14_23460).
6. Hydroxymethylbilane => Uroporphyrinogen III. Hydroxymethylbilane <=> Uroporphyrinogen III + H2O (R03165, EC 4.2.1.75). Catalysed by uroporphyrinogen III methyltransferase / synthase: cobA.
7. Uroporphyrinogen III => Coproporphyrinogen III. Uroporphyrinogen III <=> Coproporphyrinogen III + 4 CO2 (R03197, EC 4.1.1.37). Catalysed by uroporphyrinogen decarboxylase: hemE (FPL14_04730).
8. Coproporphyrinogen III => Protoporphyrinogen IX. Reaction R03220 or R06895.
9. Protoporphyrinogen IX => Protoporphyrin. Protoporphyrinogen IX + 3 Oxygen <=> Protoporphyrin + 3 Hydrogen peroxide (R03222, EC 1.3.3.4). Catalysed by protoporphyrinogen/coproporphyrinogen III oxidase: hemG (FPL14_04720), hemY (FPL14_27730).
10. Protoporphyrin => Heme. Reaction R00310.

Reaction sequence 10 (genes listed for only part of it):
1. Sulfur-carrier protein => Adenylyl-[sulfur-carrier protein]. Reaction R07459.
2. Adenylyl-[sulfur-carrier protein] => Thiocarboxy-[sulfur-carrier protein]. [Enzyme]-S-sulfanylcysteine + Adenylyl-[sulfur-carrier protein] + Reduced acceptor <=> AMP + Thiocarboxy-[sulfur-carrier protein] + [Enzyme]-cysteine + Acceptor (R07461, EC 2.8.1.4). Catalysed by tRNA uracil 4-sulfurtransferase: thiI (FPL14_03730).
3. New starting compound: Glycine => Iminoglycine. Glycine + Oxygen <=> Iminoglycine + Hydrogen peroxide (R07463, EC 1.4.3.19). Catalysed by glycine oxidase: thiO (FPL14_12005).
4. 1-Deoxy-D-xylulose 5-phosphate + Iminoglycine + Thiocarboxy-[sulfur-carrier protein] => 2-[(2R,5Z)-2-Carboxy-4-methylthiazol-5(2H)-ylidene]ethyl phosphate. 1-Deoxy-D-xylulose 5-phosphate + Iminoglycine + Thiocarboxy-[sulfur-carrier protein] <=> 2-[(2R,5Z)-2-Carboxy-4-methylthiazol-5(2H)-ylidene]ethyl phosphate + Sulfur-carrier protein + 2 H2O (R10247, EC 2.8.1.10). Catalysed by thiazole synthase: FPL14_12010.
5. 2-[(2R,5Z)-2-Carboxy-4-methylthiazol-5(2H)-ylidene]ethyl phosphate => 2-(2-Carboxy-4-methylthiazol-5-yl)ethyl phosphate. Reaction R09977.
6. New starting compound: Aminoimidazole ribotide => 4-Amino-2-methyl-5-(phosphooxymethyl)pyrimidine. Reaction R03472.
7. 4-Amino-2-methyl-5-(phosphooxymethyl)pyrimidine => 4-Amino-5-hydroxymethyl-2-methylpyrimidine diphosphate. Reaction R04509.
8. 4-Amino-5-hydroxymethyl-2-methylpyrimidine diphosphate + 2-(2-Carboxy-4-methylthiazol-5-yl)ethyl phosphate => Thiamin monophosphate. 4-Amino-5-hydroxymethyl-2-methylpyrimidine diphosphate + 2-(2-Carboxy-4-methylthiazol-5-yl)ethyl phosphate <=> Thiamin monophosphate + Diphosphate + CO2 (R10712, EC 2.5.1.3). Catalysed by thiamine-phosphate pyrophosphorylase: thiE (FPL14_12020).
9. Thiamin monophosphate => Thiamin diphosphate. ATP + Thiamin monophosphate <=> ADP + Thiamin diphosphate (R00617, EC 2.7.4.16). Catalysed by thiamine-monophosphate kinase: thiL (FPL14_20265).

Reaction sequence 11 (genes listed for only part of it):
1. UMP <=> UDP. Reaction R00158.
2. UDP <=> UTP. ATP + UDP <=> ADP + UTP (R00156, EC 2.7.4.6). Catalysed by nucleoside-diphosphate kinase: FPL14_22325.
3. UTP => CTP. ATP + UTP + Ammonia <=> ADP + Orthophosphate + CTP (R00571, EC 6.3.4.2). Catalysed by CTP synthase: FPL14_16240. Alternatively: ATP + UTP + L-Glutamine + H2O <=> ADP + Orthophosphate + CTP + L-Glutamate (R00573, EC 6.3.4.2). Catalysed by CTP synthase: FPL14_16240.
4. CTP <=> CDP. ATP + CDP <=> ADP + CTP (R00570, EC 2.7.4.6). Catalysed by nucleoside-diphosphate kinase: FPL14_22325.

Reaction sequence 12 (genes listed for only part of it):
1. L-Aspartate => Iminoaspartate. L-Aspartate + Oxygen <=> Iminoaspartate + Hydrogen peroxide (R00481, EC 1.4.3.16). Catalysed by L-aspartate oxidase: nadB (FPL14_14475).
2. Iminoaspartate => Quinolinate. Quinolinate + 2 H2O + Orthophosphate <=> Iminoaspartate + Glycerone phosphate (R04292, EC 2.5.1.72). Catalysed by quinolinate synthase: nadA (FPL14_14470).
3. Quinolinate => Nicotinate D-ribonucleotide. Nicotinate D-ribonucleotide + Diphosphate + CO2 <=> Quinolinate + 5-Phospho-alpha-D-ribose 1-diphosphate (R03348, EC 2.4.2.19). Catalysed by nicotinate-nucleotide pyrophosphorylase (carboxylating): nadC (FPL14_14480).
4. Nicotinate D-ribonucleotide => Deamino-NAD+. Reaction R03005.
5. Deamino-NAD+ => NAD+. ATP + Deamino-NAD+ + Ammonia <=> AMP + Diphosphate + NAD+ (R00189, EC 6.3.1.5). Catalysed by NAD+ synthase: nadE (FPL14_09610).

Reaction sequence 13 (genes listed for only part of it):
1. Chorismate => 3-[(1-Carboxyvinyl)oxy]benzoate. Chorismate <=> 3-[(1-Carboxyvinyl)oxy]benzoate + H2O (R10666, EC 4.2.1.151). Catalysed by chorismate dehydratase: FPL14_26835.
2. 3-[(1-Carboxyvinyl)oxy]benzoate => 6-Amino-6-deoxyfutalosine. S-Adenosyl-L-methionine + 3-[(1-Carboxyvinyl)oxy]benzoate + H2O <=> 6-Amino-6-deoxyfutalosine + L-Methionine + HCO3- (R10667, EC 2.5.1.120). Catalysed by aminodeoxyfutalosine synthase: mqnE (FPL14_06465).
3. 6-Amino-6-deoxyfutalosine => Dehypoxanthine futalosine. Reaction R10668.
4. Dehypoxanthine futalosine => Cyclic dehypoxanthine futalosine. Dehypoxanthine futalosine + S-Adenosyl-L-methionine <=> Cyclic dehypoxanthine futalosine + 5'-Deoxyadenosine + L-Methionine (R08588, EC 1.21.98.1). Catalysed by cyclic dehypoxanthinyl futalosine synthase: mqnC (FPL14_21675).
5. Cyclic dehypoxanthine futalosine => 1,4-Dihydroxy-6-naphthoate. Cyclic dehypoxanthine futalosine <=> 1,4-Dihydroxy-6-naphthoate + Glycerone (R08589, EC 4.1.99.29). Catalysed by 5,8-dihydroxy-2-naphthoate synthase: FPL14_08295.

Further reactions:
  Precorrin 2 => Precorrin 3A. S-Adenosyl-L-methionine + Precorrin 2 <=> S-Adenosyl-L-homocysteine + Precorrin 3A + H+ (R03948, EC 2.1.1.130). Catalysed by precorrin-2/cobalt-factor-2 C20-methyltransferase: cobI.
  Precorrin 4 => Precorrin 5. S-Adenosyl-L-methionine + Precorrin 4 <=> S-Adenosyl-L-homocysteine + Precorrin 5 (R05181, EC 2.1.1.133). Catalysed by precorrin-4/cobalt-precorrin-4 C11-methyltransferase: cobM.
  Precorrin 6X => Precorrin 6Y. Precorrin 6Y + NADP+ <=> Precorrin 6X + NADPH + H+ (R05150, EC 1.3.1.54). Catalysed by precorrin-6A/cobalt-precorrin-6A reductase: cobK.
  Hydrogenobyrinate => Hydrogenobyrinate a,c diamide. Hydrogenobyrinate + 2 L-Glutamine + 2 ATP + 2 H2O <=> Hydrogenobyrinate a,c diamide + 2 Orthophosphate + 2 L-Glutamate + 2 ADP (R05224, EC 6.3.5.9). Catalysed by cobyrinic acid a,c-diamide synthase: FPL14_05055.
  Demethylmenaquinol => Menaquinol. Demethylmenaquinol + S-Adenosyl-L-methionine <=> Menaquinol + S-Adenosyl-L-homocysteine (R09736, EC 2.1.1.163). Catalysed by demethylmenaquinone methyltransferase / 2-methoxy-6-polyprenyl-1,4-benzoquinol methylase: FPL14_26820.
  2-Methoxy-6-all-trans-polyprenyl-1,4-benzoquinol => 5-Methoxy-2-methyl-3-(all-trans-polyprenyl)benzene-1,4-diol. S-Adenosyl-L-methionine + 2-Methoxy-6-all-trans-polyprenyl-1,4-benzoquinol <=> S-Adenosyl-L-homocysteine + 5-Methoxy-2-methyl-3-(all-trans-polyprenyl)benzene-1,4-diol (R09737, EC 2.1.1.201). Catalysed by demethylmenaquinone methyltransferase / 2-methoxy-6-polyprenyl-1,4-benzoquinol methylase: FPL14_26820.
  Cob(II)yrinate a,c diamide => Adenosyl cobyrinate a,c diamide. 2 ATP + 2 Cob(II)yrinate a,c diamide + [Reduced NADPH---hemoprotein reductase] <=> 2 Triphosphate + 2 Adenosyl cobyrinate a,c diamide + [Oxidized NADPH---hemoprotein reductase] (R12184, EC 2.5.1.17). Catalysed by cob(I)alamin adenosyltransferase: cobO (FPL14_09945).
  Adenosyl cobyrinate hexaamide => Adenosyl cobinamide. ATP + Adenosyl cobyrinate hexaamide + (R)-1-Aminopropan-2-ol <=> ADP + Orthophosphate + Adenosyl cobinamide (R07302, EC 6.3.1.10). Catalysed by adenosylcobinamide-phosphate synthase: cobD (FPL14_25280).
  Adenosyl cobyrinate hexaamide => Adenosyl cobinamide phosphate. Adenosyl cobyrinate hexaamide + D-1-Aminopropan-2-ol O-phosphate + ATP <=> Adenosyl cobinamide phosphate + ADP + Orthophosphate (R06529, EC 6.3.1.10). Catalysed by adenosylcobinamide-phosphate synthase: cobD.
  Adenosine-GDP-cobinamide + alpha-Ribazole => Cobamide coenzyme. Cobamide coenzyme + GMP <=> Adenosine-GDP-cobinamide + alpha-Ribazole (R05223, EC 2.7.8.26). Catalysed by adenosylcobinamide-GDP ribazoletransferase: cobS (FPL14_25270).
  Coproporphyrinogen III => Coproporphyrin III. Coproporphyrinogen III + 3 Oxygen <=> Coproporphyrin III + 3 Hydrogen peroxide (R04178, EC 1.3.3.15). Catalysed by protoporphyrinogen/coproporphyrinogen III oxidase: hemG, hemY.
  L-Formylkynurenine => L-Kynurenine. L-Formylkynurenine + H2O <=> Formate + L-Kynurenine (R01959, EC 3.5.1.9). Catalysed by arylformamidase: FPL14_07145.
  D-Fructose 6-phosphate => D-Mannose 6-phosphate. D-Mannose 6-phosphate <=> D-Fructose 6-phosphate (R00772, EC 5.3.1.8). Catalysed by mannose-6-phosphate isomerase: FPL14_21160.
  D-Mannose 1-phosphate => GDP-mannose. GTP + D-Mannose 1-phosphate <=> Diphosphate + GDP-mannose (R00885, EC 2.7.7.13). Catalysed by mannose-1-phosphate guanylyltransferase: FPL14_07670.
  D-Glucose 1-phosphate => UDP-glucose. UTP + D-Glucose 1-phosphate <=> Diphosphate + UDP-glucose (R00289, EC 2.7.7.9). Catalysed by UTP--glucose-1-phosphate uridylyltransferase: galU (FPL14_10795), galU (FPL14_20105).
  UDP-glucose => UDP-glucuronate. UDP-glucose + H2O + 2 NAD+ <=> UDP-glucuronate + 2 NADH + 2 H+ (R00286, EC 1.1.1.22). Catalysed by UDPglucose 6-dehydrogenase: FPL14_05855, FPL14_10800.
  2-Oxo-3-hydroxy-4-phosphobutanoate <=> O-Phospho-4-hydroxy-L-threonine. O-Phospho-4-hydroxy-L-threonine + 2-Oxoglutarate <=> 2-Oxo-3-hydroxy-4-phosphobutanoate + L-Glutamate (R05085, EC 2.6.1.52). Catalysed by phosphoserine aminotransferase: serC (FPL14_21795).
  L-Glutamine => Carbamoyl phosphate. 2 ATP + L-Glutamine + HCO3- + H2O <=> 2 ADP + Orthophosphate + L-Glutamate + Carbamoyl phosphate (R00575, EC 6.3.5.5). Catalysed by carbamoyl-phosphate synthase small subunit: carA (FPL14_03450).
  Carbamoyl phosphate => N-Carbamoyl-L-aspartate. Carbamoyl phosphate + L-Aspartate <=> Orthophosphate + N-Carbamoyl-L-aspartate (R01397, EC 2.1.3.2). Catalysed by aspartate carbamoyltransferase catalytic subunit: pyrB (FPL14_16595).
  Orotidine 5'-phosphate => UMP. Orotidine 5'-phosphate <=> UMP + CO2 (R00965, EC 4.1.1.23). Catalysed by orotidine-5'-phosphate decarboxylase: pyrF (FPL14_03440).
  3-Aminopropanal => beta-Alanine. 3-Aminopropanal + NAD+ + H2O <=> beta-Alanine + NADH + H+ (R00904, EC 1.2.1.3). Catalysed by aldehyde dehydrogenase (NAD+): FPL14_08005.
  5,10-Methylenetetrahydrofolate <=> 5,10-Methenyltetrahydrofolate. 5,10-Methylenetetrahydrofolate + NADP+ <=> 5,10-Methenyltetrahydrofolate + NADPH (R01220, EC 1.5.1.5). Catalysed by methylenetetrahydrofolate dehydrogenase (NADP+) / methenyltetrahydrofolate cyclohydrolase: folD (FPL14_26110).
  5,10-Methenyltetrahydrofolate <=> 10-Formyltetrahydrofolate. 5,10-Methenyltetrahydrofolate + H2O <=> 10-Formyltetrahydrofolate + H+ (R01655, EC 3.5.4.9). Catalysed by methylenetetrahydrofolate dehydrogenase (NADP+) / methenyltetrahydrofolate cyclohydrolase: folD.
  D-Ribose 5-phosphate + D-Glyceraldehyde 3-phosphate + L-Glutamine => Pyridoxal phosphate. D-Ribose 5-phosphate + D-Glyceraldehyde 3-phosphate + L-Glutamine <=> Pyridoxal phosphate + L-Glutamate + 3 H2O + Orthophosphate (R10089, EC 4.3.3.6). Catalysed by pyridoxal 5'-phosphate synthase pdxS subunit: pdxS (FPL14_14590); pyridoxal 5'-phosphate synthase pdxT subunit: pdxT (FPL14_14595).
  Phylloquinone => Phylloquinol. Phylloquinone + NADH + H+ <=> Phylloquinol + NAD+ (R03816, EC 1.6.5.2). Catalysed by NAD(P)H dehydrogenase (quinone): wrbA (FPL14_25305), wrbA (FPL14_28480).
  GTP => 7,8-Dihydroneopterin 3'-triphosphate. GTP + H2O <=> 7,8-Dihydroneopterin 3'-triphosphate + Formate (R00424, EC 3.5.4.16). Catalysed by GTP cyclohydrolase IA: folE (FPL14_09500).
  4-Methyl-5-(2-phosphooxyethyl)thiazole + 4-Amino-5-hydroxymethyl-2-methylpyrimidine diphosphate => Thiamin monophosphate. 4-Amino-5-hydroxymethyl-2-methylpyrimidine diphosphate + 4-Methyl-5-(2-phosphooxyethyl)thiazole <=> Diphosphate + Thiamin monophosphate (R03223, EC 2.5.1.3). Catalysed by thiamine-phosphate pyrophosphorylase: thiE.
  Menaquinone => Menaquinol. Menaquinone + H+ + NADH <=> Menaquinol + NAD+ (R02964, EC 1.6.5.2). Catalysed by NAD(P)H dehydrogenase (quinone): wrbA.
  Dihydrofolate <=> Folate. Dihydrofolate + NAD+ <=> Folate + NADH + H+ (R02235, EC 1.5.1.3). Catalysed by dihydrofolate reductase: FPL14_28160.
  Folate => Tetrahydrofolate. Tetrahydrofolate + 2 NAD+ <=> Folate + 2 NADH + 2 H+ (R00937, EC 1.5.1.3). Catalysed by dihydrofolate reductase: FPL14_28160.
  Tetrahydrofolate <=> THF-L-glutamate. ATP + Tetrahydrofolate + L-Glutamate <=> ADP + Orthophosphate + THF-L-glutamate (R00942, EC 6.3.2.17). Catalysed by dihydrofolate synthase / folylpolyglutamate synthase: FPL14_23500.
  Folate => Tetrahydrofolate. Tetrahydrofolate + 2 NADP+ <=> Folate + 2 NADPH + 2 H+ (R00940, EC 1.5.1.3). Catalysed by dihydrofolate reductase: FPL14_28160.
  Dihydrofolate <=> Folate. Dihydrofolate + NADP+ <=> Folate + NADPH + H+ (R02236, EC 1.5.1.3). Catalysed by dihydrofolate reductase: FPL14_28160.
  Thiamine => 5-(2-Hydroxyethyl)-4-methylthiazole + 4-Amino-5-hydroxymethyl-2-methylpyrimidine. Thiamine + H2O <=> 4-Amino-5-hydroxymethyl-2-methylpyrimidine + 5-(2-Hydroxyethyl)-4-methylthiazole + H+ (R02133, EC 3.5.99.2). Catalysed by thiaminase (transcriptional activator TenA): tenA (FPL14_12045).
  Enzyme N6-(dihydrolipoyl)lysine <=> Enzyme N6-(lipoyl)lysine. Enzyme N6-(dihydrolipoyl)lysine + NAD+ <=> Enzyme N6-(lipoyl)lysine + NADH + H+ (R07618, EC 1.8.1.4). Catalysed by dihydrolipoyl dehydrogenase: lpdA (FPL14_26325), lpdA (FPL14_28145).
  Cob(I)alamin => Cobamide coenzyme. ATP + Cob(I)alamin <=> Triphosphate + Cobamide coenzyme (R01492, EC 2.5.1.17). Catalysed by cob(I)alamin adenosyltransferase: cobO.
  7,8-Dihydrobiopterin => Tetrahydrobiopterin. Tetrahydrobiopterin + NADP+ <=> 7,8-Dihydrobiopterin + NADPH + H+ (R11765, EC 1.5.1.3). Catalysed by dihydrofolate reductase: FPL14_28160.
  THF-polyglutamate <=> THF-polyglutamate. ATP + THF-polyglutamate(n) + L-Glutamate <=> ADP + Orthophosphate + THF-polyglutamate(n+1) (R04241, EC 6.3.2.17). Catalysed by dihydrofolate synthase / folylpolyglutamate synthase: FPL14_23500.

Name of this pathway: Biosynthesis of cofactors - Cohnella cholangitidis
KEGG pathway cchl01240
Class: Pathway map

Modules complete in this genome:
  Riboflavin biosynthesis, plants and bacteria, GTP => riboflavin/FMN/FAD (M00125)
  Adenine ribonucleotide biosynthesis, IMP => ADP,ATP (M00049)
  Coenzyme A biosynthesis, pantothenate => CoA (M00120)
  Lipoic acid biosynthesis, plants and bacteria, octanoyl-ACP => dihydrolipoyl-E2/H (M00881)
  Molybdenum cofactor biosynthesis, GTP => molybdenum cofactor (M00880)
  Pyridoxal phosphate biosynthesis, R5P + glyceraldehyde-3P + glutamine => pyridoxal-P (M00916)
